Cardiolipin Biosynthesis CL(20:4(5Z,8Z,11Z,14Z)/20:2(11Z,14Z)/20:5(5Z,8Z,11Z,14Z,17Z)/20:5(5Z,8Z,11Z,14Z,17Z)) (SMP0713285)

Organism: Rattus norvegicus
Category: Metabolite Pathway / Metabolic

Summary
Cardiolipin (CL) is an important component of the inner mitochondrial membrane where it constitutes about 20% of the total lipid composition. It is essential for the optimal function of numerous enzymes that are involved in mitochondrial energy metabolism (Wikipedia). Cardiolipin biosynthesis occurs mainly in the mitochondria, but there also exists an alternative synthesis route for CDP-diacylglycerol that takes place in the endoplasmic reticulum. This second route may supplement this pathway. All membrane-localized enzymes are coloured dark green in the image. First, dihydroxyacetone phosphate (or glycerone phosphate) from glycolysis is used by the cytosolic enzyme glycerol-3-phosphate dehydrogenase [NAD(+)] to synthesize sn-glycerol 3-phosphate. Second, the mitochondrial outer membrane enzyme glycerol-3-phosphate acyltransferase esterifies an acyl-group to the sn-1 position of sn-glycerol 3-phosphate to form 1-acyl-sn-glycerol 3-phosphate (lysophosphatidic acid or LPA). Third, the enzyme 1-acyl-sn-glycerol-3-phosphate acyltransferase converts LPA into phosphatidic acid (PA or 1,2-diacyl-sn-glycerol 3-phosphate) by esterifying an acyl-group to the sn-2 position of the glycerol backbone. PA is then transferred to the inner mitochondrial membrane to continue cardiolipin synthesis. Fourth, magnesium-dependent phosphatidate cytidylyltransferase catalyzes the conversion of PA into CDP-diacylglycerol. Fifth, CDP-diacylglycerol--glycerol-3-phosphate 3-phosphatidyltransferase synthesizes phosphatidylglycerophosphate (PGP). Sixth, phosphatidylglycerophosphatase and protein-tyrosine phosphatase dephosphorylates PGP to form phosphatidylglycerol (PG). Last, cardiolipin synthase catalyzes the synthesis of cardiolipin by transferring a phosphatidyl group from a second CDP-diacylglycerol to PG. It requires a divalent metal cation cofactor.

References
PMID 15057822, PMID 22673903, PMID 15489334, PMID 15632090